phaeogem Ectocarpus sp2 MALE: Reactions with no subsystem (part 10 of 13)
Organism: Ectocarpus
1085 reactions and 3559 genes.

reaction | equation | compartment | EC | gene rule | PMID
glyoxalase III | methylglyoxal + H2O → (R)-lactate + H+ | cytosol | - | (Ecto_sp2_M_contig8947_15915_1) or (Ecto_sp2_M_contig5532_12151_1) | -
RXN-17510 | methylglyoxal + dioxygen + H2O → pyruvate + hydrogen peroxide + H+ | cytosol | - | (Ecto_sp2_M_contig2912_7906_1) or (Ecto_sp2_M_contig4363_10451_1) or (Ecto_sp2_M_contig4646_10862_1) or (Ecto_sp2_M_contig4363_10451_1 and Ecto_sp2_M_contig1102_812_1) or (Ecto_sp2_M_contig4048_9998_1) or (Ecto_sp2_M_contig3966_9858_1) or (Ecto_sp2_M_contig2631_7293_1) or (Ecto_sp2_M_contig1102_812_1) or (Ecto_sp2_M_contig4803_11087_1) or (Ecto_sp2_M_contig5529_12143_1) or (Ecto_sp2_M_contig5652_12309_1) or (Ecto_sp2_M_contig8435_15439_1) | -
RXN-17629 | methylglyoxal + a [protein]-L-arginine → an Nω-(1-hydroxy-2-oxopropyl)-[protein]-L-arginine | cytosol | - | - | -
RXN-17630 | H2O + an Nω-(1-hydroxy-2-oxopropyl)-[protein]-L-arginine → a [protein]-L-arginine + (R)-lactate + H+ | cytosol | - | (Ecto_sp2_M_contig8947_15915_1) or (Ecto_sp2_M_contig3372_8833_1) or (Ecto_sp2_M_contig5532_12151_1) | -
ADP-ribosyltransferase | a [protein]-L-arginine + NAD+ → a protein-Nω-(ADP-D-ribosyl)-L-arginine + nicotinamide + H+ | cytosol | - | (predicted_Ecto_sp6_S_contig58_14345_1_vs_Ecto-sp2_M_contig6277) or (predicted_P_littoralis_Contig398_4_2_vs_Ecto-sp2_M_contig6277) or (predicted_E_fasciculatus_M_contig62_15695_1_vs_Ecto-sp2_M_contig6277) or (predicted_C_okamuranus_13595_vs_Ecto-sp2_M_contig6277) or (predicted_SJ01926_vs_Ecto-sp2_M_contig6277) or (predicted_Ecto_sp13_S_contig8340_19703_1_vs_Ecto-sp2_M_contig6277) or (predicted_D_herbacea_M_contig369_9482_1_vs_Ecto-sp2_M_contig6277) or (predicted_S_latissima_F_contig987_17582_1_vs_Ecto-sp2_M_contig6277) or (predicted_Ecto_sp3_F_contig8529_16716_1_vs_Ecto-sp2_M_contig14058) | -
NAD+:poly(adenosine diphosphate D-ribose)ADP-D-ribosyltransferase | an ADP-D-ribosyl acceptor + NAD+ ⇌ an ADP-D-ribosyl acceptor + nicotinamide + H+ | cytosol | - | (Ecto_sp2_M_contig6946_13929_1) or (Ecto_sp2_M_contig3441_8949_1) or (Ecto_sp2_M_contig11261_980_1) or (Ecto_sp2_M_contig3088_8292_1) or (Ecto_sp2_M_contig5_11392_1 and Ecto_sp2_M_contig5_11385_1) or (Ecto_sp2_M_contig8890_15867_1) or (Ecto_sp2_M_contig5_11387_1) or (Ecto_sp2_M_contig5_11392_1) or (Ecto_sp2_M_contig3112_8358_1) or (Ecto_sp2_M_contig3466_8984_1) or (Ecto_sp2_M_contig5_11385_1) or (Ecto_sp2_M_contig7219_14229_1) or (Ecto_sp2_M_contig6690_13640_1) or (Ecto_sp2_M_contig5_11388_1) or (Ecto_sp2_M_contig6690_13640_1 and Ecto_sp2_M_contig7500_14529_1) or (Ecto_sp2_M_contig3088_8291_1) or (Ecto_sp2_M_contig11261_980_1 and Ecto_sp2_M_contig6946_13929_1) or (Ecto_sp2_M_contig26601_7368_1) or (Ecto_sp2_M_contig5_11392_1 and Ecto_sp2_M_contig7219_14229_1 and Ecto_sp2_M_contig5_11385_1) or (Ecto_sp2_M_contig26601_7368_1 and Ecto_sp2_M_contig8890_15867_1) or (Ecto_sp2_M_contig10213_194_1) or (Ecto_sp2_M_contig5043_11466_1) or (Ecto_sp2_M_contig1502_3365_1 and Ecto_sp2_M_contig5043_11465_1 and Ecto_sp2_M_contig5043_11464_1) or (Ecto_sp2_M_contig5740_12425_1) or (Ecto_sp2_M_contig4297_10363_1) or (Ecto_sp2_M_contig378_9548_1) or (Ecto_sp2_M_contig4241_10292_1) | -
S-Adenosyl-L-methionine:nicotinamide N-methyltransferase | S-adenosyl-L-methionine + nicotinamide → S-adenosyl-L-homocysteine + 1-methylnicotinamide | cytosol | - | (Ecto_sp2_M_contig2650_7339_1) or (Ecto_sp2_M_contig2044_5607_1) or (Ecto_sp2_M_contig4032_9979_1) or (Ecto_sp2_M_contig11794_1365_1) or (Ecto_sp2_M_contig11809_1381_1) or (Ecto_sp2_M_contig130_2194_1) or (Ecto_sp2_M_contig7209_14218_1) or (Ecto_sp2_M_contig3931_9810_1) or (Ecto_sp2_M_contig9242_16184_1) or (Ecto_sp2_M_contig20496_5625_1 and Ecto_sp2_M_contig2592_7199_1) or (Ecto_sp2_M_contig2156_5995_1 and Ecto_sp2_M_contig17203_4409_1) or (Ecto_sp2_M_contig2437_6785_1) | -
RXN-17120 | 2 S-adenosyl-L-methionine + a [protein]-L-arginine → 2 S-adenosyl-L-homocysteine + a [protein]-Nω,N'ω-dimethyl-L-arginine + 2 H+ | cytosol | - | (Ecto_sp2_M_contig2838_7743_1) or (Ecto_sp2_M_contig7631_14648_1) or (Ecto_sp2_M_contig2070_5708_1) or (Ecto_sp2_M_contig2_5456_1) or (Ecto_sp2_M_contig17_4308_1) or (Ecto_sp2_M_contig1706_4339_1) or (Ecto_sp2_M_contig5992_12766_1) | -
RXN-17121 | 2 S-adenosyl-L-methionine + a [protein]-L-arginine → 2 S-adenosyl-L-homocysteine + a [protein]-Nω,Nω-dimethyl-L-arginine + 2 H+ | cytosol | - | (Ecto_sp2_M_contig3935_9816_1) or (Ecto_sp2_M_contig2838_7743_1) or (Ecto_sp2_M_contig5984_12755_1) or (Ecto_sp2_M_contig8232_15215_1) or (Ecto_sp2_M_contig7631_14648_1) or (Ecto_sp2_M_contig2243_6284_1) or (Ecto_sp2_M_contig13137_2264_1) or (Ecto_sp2_M_contig13137_2264_1 and Ecto_sp2_M_contig8232_15215_1) or (Ecto_sp2_M_contig5992_12766_1) or (Ecto_sp2_M_contig2_5456_1) | -
RXN-17635 | an Nω-(1-hydroxy-2-oxopropyl)-[protein]-L-arginine → a [protein]-L-lysine-N-2-(4,5-dihydro-4-methyl-1H-imidazol-4,5-diol) + H+ | cytosol | - | - | -
RXN-17636 | a [protein]-L-lysine-N-2-(4,5-dihydro-4-methyl-1H-imidazol-4,5-diol) → a [protein]-L-lysine-N-2-(4,5-dihydro-4-methyl-1H-imidazol-5-one) + H2O | cytosol | - | - | -
D-threitol:NADP+ oxidoreductase | D-threitol + NADP+ ⇌ D-erythrulose + NADPH + H+ | cytosol | - | Ecto_sp2_M_contig4053_10008_1 and Ecto_sp2_M_contig2362_6586_1 | -
alpha-galactosidase | H2O + p-nitrophenyl-α-D-galactopyranoside → Galactose + 4-nitrophenol + H+ | cytosol | - | Ecto_sp2_M_contig1076_607_1 | -
RXN-17912 | H2O + a [DNA]-(3')-diphospho-(5')-guanosine → a [DNA]-nucleotide-3'-phosphate + GMP + 2 H+ | cytosol | - | (Ecto_sp2_M_contig666_13608_1 and Ecto_sp2_M_contig925_16187_1) or (Ecto_sp2_M_contig505_11475_1) or (Ecto_sp2_M_contig925_16187_1) or (Ecto_sp2_M_contig666_13608_1) | -
RXN-17913 | an adenosine-5'-diphospho-5'-[DNA] + H2O → AMP + a 5'-phospho-[DNA] + 2 H+ | cytosol | - | (Ecto_sp2_M_contig666_13608_1) or (Ecto_sp2_M_contig925_16187_1) or (Ecto_sp2_M_contig666_13608_1 and Ecto_sp2_M_contig925_16187_1) or (Ecto_sp2_M_contig505_11475_1) | -
RXN-17914 | an adenosine-5'-diphospho-5'-(ribonucleotide)-[DNA] + H2O → AMP + a 5'-phospho-(ribonucleotide)-[DNA] + 2 H+ | cytosol | - | (Ecto_sp2_M_contig666_13608_1 and Ecto_sp2_M_contig925_16187_1) or (Ecto_sp2_M_contig925_16187_1) or (Ecto_sp2_M_contig666_13608_1) or (Ecto_sp2_M_contig505_11475_1) | -
RXN-17915 | guaosine-5'-diphospho-5'-[DNA] + H2O → GMP + a 5'-phospho-[DNA] + 2 H+ | cytosol | - | (Ecto_sp2_M_contig666_13608_1 and Ecto_sp2_M_contig925_16187_1) or (Ecto_sp2_M_contig505_11475_1) or (Ecto_sp2_M_contig925_16187_1) or (Ecto_sp2_M_contig666_13608_1) | -
RXN-18031 | carbonic acid ⇌ hydrogencarbonate + H+ | cytosol | - | - | -
RXN-18032 | hydrogencarbonate ⇌ carbonate + H+ | cytosol | - | - | -
rxn07456 | 2 ATP + hydrogencarbonate + ammonia → 2 ADP + phosphate + carbamoyl phosphate + H+ | cytosol | - | (Ecto_sp2_M_contig1018_159_1) or (Ecto_sp2_M_contig1018_161_1 and Ecto_sp2_M_contig1018_162_1 and Ecto_sp2_M_contig250_6953_1) or (Ecto_sp2_M_contig1018_160_1) or (Ecto_sp2_M_contig250_6953_1) or (Ecto_sp2_M_contig1018_162_1) or (Ecto_sp2_M_contig18813_5055_1) or (Ecto_sp2_M_contig1018_161_1) | -
RXN-17753 | carbamoyl phosphate → cyanate + phosphate + H+ | cytosol | - | - | -
RXN-18196 | a 2-[(ω-methylsulfanyl)alkyl]malate ⇌ a 3-[(ω-methylsulfanyl)alkyl]malate | cytosol | - | Ecto_sp2_M_contig664_13588_1 | -
RXN-18212 | L-djenkolate + H2O → S-(sulfanylmethyl)-L-cysteine + pyruvate + ammonium | cytosol | - | (Ecto_sp2_M_contig69_13887_1) or (Ecto_sp2_M_contig653_13448_1) or (Ecto_sp2_M_contig3771_9531_1) or (Ecto_sp2_M_contig1521_3463_1) | -
nitrilase | 3-phenylpropionitrile + 2 H2O → 3-phenylpropanoate + ammonium | cytosol | - | Ecto_sp2_M_contig3040_8212_1 | -
RXN-18266 | UDP-α-D-galactose + an N-acetyl-α-D-galactosaminide → a type 3 histo-blood group antigen precursor disaccharide + UDP + H+ | cytosol | - | (Ecto_sp2_M_contig12536_1857_1) or (Ecto_sp2_M_contig4747_11013_1 and Ecto_sp2_M_contig1400_2813_1 and Ecto_sp2_M_contig933_16261_1) or (Ecto_sp2_M_contig4747_11013_1) or (Ecto_sp2_M_contig933_16261_1) or (Ecto_sp2_M_contig1400_2813_1) or (Ecto_sp2_M_contig847_15474_1) or (Ecto_sp2_M_contig1614_3914_1) or (Ecto_sp2_M_contig2687_7424_1) | -
CMP-N-acetylneuraminate:glycano-1,3-(N-acetyl-alpha-D-galactosaminyl)-glycoprotein alpha-2,6-N-acetylneuraminyltransferase | CMP-N-acetyl-β-neuraminate + a type 3 histo-blood group antigen precursor disaccharide → an N-acetyl-α-neuraminyl-(2->3)-β-D-galactosyl-(1->3)-N-acetyl-α-D-galactosaminyl-R + CMP + H+ | cytosol | - | Ecto_sp2_M_contig2331_6514_1 | -
RXN-18357 | a folate + NADPH + H+ → a 7,8-dihydrofolate + NADP+ | cytosol | - | (Ecto_sp2_M_contig1479_3256_1) or (Ecto_sp2_M_contig4979_11356_1) | -
RXN-18364 | (2Z,4Z)-2-chloro-3-hydroxyhexa-2,4-dienedioate ⇌ 5-chloromaleylacetate | cytosol | - | - | -
RXN-18369 | hexanoyl-CoA + L-carnitine → O-hexanoyl-L-carnitine + CoA | cytosol | - | Ecto_sp2_M_contig653_13449_1 | -
RXN-18370 | myristoyl-CoA + L-carnitine ⇌ O-myristoyl-L-carnitine + CoA | cytosol | - | (Ecto_sp2_M_contig4093_10076_1) or (Ecto_sp2_M_contig121_1588_1) or (Ecto_sp2_M_contig4992_11376_1) | -
RXN-18371 | decanoyl-CoA + L-carnitine ⇌ O-decanoyl-L-carnitine + CoA | cytosol | - | (Ecto_sp2_M_contig121_1588_1) or (Ecto_sp2_M_contig4093_10076_1) or (Ecto_sp2_M_contig4992_11376_1) | -
RXN-18372 | stearoyl-CoA + L-carnitine ⇌ O-stearoyl-L-carnitine + CoA | cytosol | - | (Ecto_sp2_M_contig4093_10076_1) or (Ecto_sp2_M_contig121_1588_1) or (Ecto_sp2_M_contig4992_11376_1) | -
RXN-18373 | lauroyl-CoA + L-carnitine ⇌ O-lauroyl-L-carnitine + CoA | cytosol | - | (Ecto_sp2_M_contig4093_10076_1) or (Ecto_sp2_M_contig121_1588_1) or (Ecto_sp2_M_contig4992_11376_1) | -
RXN-18435 | a 7,8-dihydro-8-oxoguanine in DNA + H2O → 7,8-dihydro-8-oxoguanine + a 5'-phospho-[DNA] + a [DNA]-nucleotide-3'-phosphate + 4-oxo-2-pentenal + 2 H+ | cytosol | - | (Ecto_sp2_M_contig5697_12372_1) or (Ecto_sp2_M_contig1934_5239_1) or (Ecto_sp2_M_contig9377_16296_1 and Ecto_sp2_M_contig6617_13563_1) or (Ecto_sp2_M_contig6617_13563_1) | -
RXN-18510 | roseoflavin + ATP → roseoflavin 5'-phosphate + ADP + H+ | cytosol | - | Ecto_sp2_M_contig10968_764_1 and Ecto_sp2_M_contig4457_10598_1 | -
RXN-18511 | roseoflavin 5'-phosphate + ATP + H+ → roseoflavin adenine dinucleotide + diphosphate | cytosol | - | (Ecto_sp2_M_contig25_6952_1) or (Ecto_sp2_M_contig2974_8049_1) or (Ecto_sp2_M_contig10968_764_1 and Ecto_sp2_M_contig4457_10598_1) | -
RXN-18585 | pivalyl-CoA ⇌ 3-methylbutanoyl-CoA | cytosol | - | Ecto_sp2_M_contig9802_16687_1 | -
RXN-18910 | Man8(GlcNAc)2-[protein] (isomer 8A1,2,3B1,3) + 3 H2O → Man5(GlcNAc)2-[protein] (isomer 5A1,2) + 3 β-D-mannopyranose | cytosol | - | (Ecto_sp2_M_contig132_2294_1) or (Ecto_sp2_M_contig2654_7348_1) or (Ecto_sp2_M_contig1288_2108_1) or (Ecto_sp2_M_contig11080_862_1) or (Ecto_sp2_M_contig2602_7230_1) or (Ecto_sp2_M_contig552_12131_1) or (Ecto_sp2_M_contig1396_2783_1) or (Ecto_sp2_M_contig10813_647_1) or (Ecto_sp2_M_contig409_10070_1) or (Ecto_sp2_M_contig2654_7349_1 and Ecto_sp2_M_contig2654_7348_1) or (Ecto_sp2_M_contig8271_15261_1 and Ecto_sp2_M_contig11080_862_1) or (Ecto_sp2_M_contig4453_10594_1 and Ecto_sp2_M_contig10813_647_1) or (Ecto_sp2_M_contig2654_7349_1 and Ecto_sp2_M_contig8271_15261_1 and Ecto_sp2_M_contig2654_7348_1 and Ecto_sp2_M_contig11080_862_1) or (Ecto_sp2_M_contig2654_7349_1) or (Ecto_sp2_M_contig56_12248_1) or (Ecto_sp2_M_contig8271_15262_1) | -
RXN-18911 | Man9GlcNAc2-[protein] (isomer 9A1,2,3B1,2,3) + 4 H2O → Man5(GlcNAc)2-[protein] (isomer 5A1,2) + 4 β-D-mannopyranose | cytosol | - | (Ecto_sp2_M_contig10813_647_1) or (Ecto_sp2_M_contig1288_2108_1) or (Ecto_sp2_M_contig409_10070_1) or (Ecto_sp2_M_contig132_2294_1) or (Ecto_sp2_M_contig8271_15261_1 and Ecto_sp2_M_contig11080_862_1) or (Ecto_sp2_M_contig2602_7230_1) or (Ecto_sp2_M_contig2654_7349_1 and Ecto_sp2_M_contig2654_7348_1) or (Ecto_sp2_M_contig1396_2783_1) or (Ecto_sp2_M_contig2654_7349_1) or (Ecto_sp2_M_contig552_12131_1) or (Ecto_sp2_M_contig4453_10594_1 and Ecto_sp2_M_contig10813_647_1) or (Ecto_sp2_M_contig56_12248_1) or (Ecto_sp2_M_contig2654_7349_1 and Ecto_sp2_M_contig8271_15261_1 and Ecto_sp2_M_contig2654_7348_1 and Ecto_sp2_M_contig11080_862_1) or (Ecto_sp2_M_contig2654_7348_1) or (Ecto_sp2_M_contig11080_862_1) or (Ecto_sp2_M_contig8271_15262_1) | -
RXN-18912 | Man9GlcNAc2-[protein] (isomer 9A1,2,3B1,2,3) + H2O → a [protein]-L-aspartate + α-D-Man-(1→2)-α-D-Man-(1→2)-α-D-Man-(1→3)-[α-D-Man-(1→2)-α-D-Man-(1→3)-[α-D-Man-(1→2)-α-D-Man-(1→6)]-α-D-Man-(1→6)]-β-D-Man-(1→4)-β-D-GlcNAc-(1→4)-α-D-glucosaminylamine | cytosol | - | (Ecto_sp2_M_contig582_12530_1) or (Ecto_sp2_M_contig2323_6486_1) or (Ecto_sp2_M_contig11884_1439_1) | -
RXN-18932 | an S-prenyl-L-cysteine + dioxygen + H2O → a polyprenal + hydrogen peroxide + L-cysteine | cytosol | - | Ecto_sp2_M_contig5174_11641_1 | -
RXN-18933 | benzo[a]pyrene-4,5-oxide + H2O → (4R,5R)-benzo[a]pyrene-trans-4,5-dihydrodiol | cytosol | - | Ecto_sp2_M_contig1502_3364_1 | -
RXN-18934 | H2O + styrene oxide → (1S)-1-phenylethane-1,2-diol | cytosol | - | Ecto_sp2_M_contig1502_3364_1 | -
RXN-18936 | AZD1979 + H2O → M1 | cytosol | - | Ecto_sp2_M_contig1502_3364_1 | -
RXN-18998 | L-glutamine + ATP + H2O → N5-phospho-L-glutamine + AMP + phosphate + 2 H+ | cytosol | - | Ecto_sp2_M_contig4668_10892_1 | -
RXN-19236 | a [protein]-L-glutamine + serotonin → a [protein] N6-[(5-hydroxy-1H-indol-3-yl)ethyl]-L-glutamine + ammonium | cytosol | - | (Ecto_sp2_M_contig4121_10117_1 and Ecto_sp2_M_contig20092_5498_1 and Ecto_sp2_M_contig15029_3368_1) or (Ecto_sp2_M_contig369_9388_1) or (Ecto_sp2_M_contig209_5775_1) or (Ecto_sp2_M_contig15029_3368_1 and Ecto_sp2_M_contig20092_5498_1) | -
DNA (6-4) photolyase | a thymine-thymine (6-4) photoproduct in DNA + hν → two adjacent thymidines in DNA | cytosol | - | Ecto_sp2_M_contig274_7528_1 | -
DNA (6-4) photolyase | a thymine-cytidine (6-4) photoproduct in DNA + hν → adjacent thymidine-2'-deoxycytidine in DNA | cytosol | - | Ecto_sp2_M_contig274_7528_1 | -
DNA (6-4) photolyase | a cytosine-cytosine (6-4) photoproduct in DNA + hν → two adjacent 2'-deoxycytidines in DNA | cytosol | - | Ecto_sp2_M_contig274_7528_1 | -
RXN-19312 | a 2-lysophosphatidylethanolamine + H2O → a carboxylate + sn-glycero-3-phosphoethanolamine + H+ | cytosol | - | Ecto_sp2_M_contig4211_10255_1 | -
RXN-19328 | {[4-({1-[5-(4-methoxyphenyl)-1,3,4-oxadiazole-2-carbonyl]azetidin-3-yl}oxy)phenyl]methyl}(methyl)[(3-methyloxetan-3-yl)methyl]amine + H2O → 2-[({[4-({1-[5-(4-methoxyphenyl)-1,3,4-oxadiazole-2-yl}oxy)phenyl]methyl}(methyl)amino)methyl]-2-methylpropane-1,3-diol | cytosol | - | Ecto_sp2_M_contig1502_3364_1 | -
RXN-19335 | 2 ATP + 2 cob(II)alamin + a [reduced flavoprotein] → 2 adenosylcobalamin + 2 triphosphate + an [oxidized flavoprotein] + 2 H+ | cytosol | - | Ecto_sp2_M_contig6316_13167_1 | -
RXN-19339 | 2 ATP + 2 cob(II)yrinate a,c-diamide + a [reduced flavoprotein] → 2 adenosyl-cob(III)yrinate a,c-diamide + 2 triphosphate + an [oxidized flavoprotein] + 2 H+ | cytosol | - | Ecto_sp2_M_contig6316_13167_1 | -
RXN-19352 | 1-(4-methoxyphenyl)-N-methyl-N-[(3-methyloxetan-3-yl)methyl]methanamine + H2O → 2-{[(4-methoxybenzyl)(methyl)amino]methyl}-2-methylpropane-1,3-diol | cytosol | - | Ecto_sp2_M_contig1502_3364_1 | -
RXN-19368 | 2 ATP + 2 cob(II)alamin-[CblC-CblD complex] + a [reduced flavoprotein] + 2 an apo-["base-off/His-on" B12-enzyme] → 2 a holo-["base-off/His-on" B12-enzyme] + 2 triphosphate + an [oxidized flavoprotein] + 2 a [cyanocobalamin reductase CblC] + 2 a [cobalamin trafficking protein CblD] | cytosol | - | Ecto_sp2_M_contig6316_13167_1 | -
RXN-19369 | 2 ATP + 2 cob(II)alamin-[CblC-CblD complex] + a [reduced flavoprotein] + 2 an apo-methylmalonyl-CoA mutase → 2 a [cyanocobalamin reductase CblC] + 2 a [cobalamin trafficking protein CblD] + 2 triphosphate + 2 adenosylcobalamin-[methylmalonyl-CoA mutase] + an [oxidized flavoprotein] | cytosol | - | Ecto_sp2_M_contig6316_13167_1 | -
RXN-19391 | amphetamine + dioxygen + NADPH → N-(1-phenylpropan-2-yl)hydroxylamine + H2O + NADP+ | cytosol | - | (Ecto_sp2_M_contig444_10578_1) or (Ecto_sp2_M_contig1688_4256_1) or (Ecto_sp2_M_contig4071_10041_1) or (Ecto_sp2_M_contig122_1646_1) or (Ecto_sp2_M_contig1589_3805_1) | -
RXN-19392 | N-(1-phenylpropan-2-yl)hydroxylamine + dioxygen + NADPH + H+ → (E)-N-(1-phenylpropan-2-ylidene)hydroxylamine + 2 H2O + NADP+ | cytosol | - | (Ecto_sp2_M_contig1688_4256_1) or (Ecto_sp2_M_contig444_10578_1) or (Ecto_sp2_M_contig122_1646_1) or (Ecto_sp2_M_contig4071_10041_1) or (Ecto_sp2_M_contig1589_3805_1) | -
RXN-19393 | methamphetamine + dioxygen + NADPH → N-methyl-N-[(2S)-1-phenylpropan-2-yl]hydroxylamine + H2O + NADP+ | cytosol | - | (Ecto_sp2_M_contig122_1646_1) or (Ecto_sp2_M_contig4071_10041_1) or (Ecto_sp2_M_contig1688_4256_1) or (Ecto_sp2_M_contig444_10578_1) or (Ecto_sp2_M_contig1589_3805_1) | -
RXN-19394 | N-methyl-N-[(2S)-1-phenylpropan-2-yl]hydroxylamine + dioxygen + NADPH + H+ → (Z)-methyl(oxido)(1-phenylpropan-2-ylidene)azanium + 2 H2O + NADP+ | cytosol | - | (Ecto_sp2_M_contig122_1646_1) or (Ecto_sp2_M_contig4071_10041_1) or (Ecto_sp2_M_contig1688_4256_1) or (Ecto_sp2_M_contig444_10578_1) or (Ecto_sp2_M_contig1589_3805_1) | -
holo-[acyl-carrier-protein] synthase | an apo [peptidyl-carrier protein] + CoA → adenosine 3',5'-bisphosphate + a holo [peptidyl-carrier protein] + H+ | cytosol | - | (Ecto_sp2_M_contig622_13053_1) or (Ecto_sp2_M_contig144_3051_1) or (Ecto_sp2_M_contig622_13054_1) | -
RXN-19504 | cyclic ADP-ribose + H2O → 3 H+ + 1-(5-phospho-β-D-ribosyl)-AMP | cytosol | - | Ecto_sp2_M_contig4976_11351_1 | -
RXN-19547 | felinine + H2O → 3-methyl-3-sulfanylbutan-1-ol + pyruvate + ammonium | cytosol | - | (Ecto_sp2_M_contig3771_9531_1) or (Ecto_sp2_M_contig653_13448_1) or (Ecto_sp2_M_contig69_13887_1) or (Ecto_sp2_M_contig1521_3463_1) | -
RXN-19550 | S-(1-hydroxyhexan-3-yl)-L-cysteine + H2O → 3-sulfanylhexan-1-ol + pyruvate + ammonium | cytosol | - | (Ecto_sp2_M_contig653_13448_1) or (Ecto_sp2_M_contig69_13887_1) or (Ecto_sp2_M_contig1521_3463_1) or (Ecto_sp2_M_contig3771_9531_1) | -
RXN-19552 | S-(4-hydroxy-3-methylbutan-2-yl)-L-cysteine + H2O → pyruvate + ammonium + 2-methyl-3-sulfanylbutan-1-ol | cytosol | - | (Ecto_sp2_M_contig3771_9531_1) or (Ecto_sp2_M_contig69_13887_1) or (Ecto_sp2_M_contig1521_3463_1) or (Ecto_sp2_M_contig653_13448_1) | -
RXN-19554 | S-(5-hydroxypentan-3-yl)-L-cysteine + H2O → 3-sulfanylpentan-1-ol + pyruvate + ammonium | cytosol | - | (Ecto_sp2_M_contig3771_9531_1) or (Ecto_sp2_M_contig653_13448_1) or (Ecto_sp2_M_contig69_13887_1) or (Ecto_sp2_M_contig1521_3463_1) | -
RXN-19556 | S-(4-hydroxy-2-methylpentan-2-yl)-L-cysteine + H2O → 4-methyl-4-sulfanylpentan-2-ol + ammonium + pyruvate | cytosol | - | (Ecto_sp2_M_contig3771_9531_1) or (Ecto_sp2_M_contig653_13448_1) or (Ecto_sp2_M_contig69_13887_1) or (Ecto_sp2_M_contig1521_3463_1) | -
RXN-19558 | S-(4-oxo-2-methylpentan-2-yl)-L-cysteine + H2O → pyruvate + ammonium + 4-methyl-4-sulfanylpentan-2-one | cytosol | - | (Ecto_sp2_M_contig3771_9531_1) or (Ecto_sp2_M_contig653_13448_1) or (Ecto_sp2_M_contig69_13887_1) or (Ecto_sp2_M_contig1521_3463_1) | -
RXN-19560 | S-benzyl-L-cysteine + H2O → benzyl thiol + pyruvate + ammonium | cytosol | - | (Ecto_sp2_M_contig3771_9531_1) or (Ecto_sp2_M_contig653_13448_1) or (Ecto_sp2_M_contig69_13887_1) or (Ecto_sp2_M_contig1521_3463_1) | -
RXN-19562 | S-ethyl-L-cysteine + H2O → ethanethiol + pyruvate + ammonium | cytosol | - | (Ecto_sp2_M_contig1521_3463_1) or (Ecto_sp2_M_contig69_13887_1) or (Ecto_sp2_M_contig3771_9531_1) or (Ecto_sp2_M_contig653_13448_1) | -
RXN-19583 | S-fenclorimyl-L-cysteine + H2O → 6-chloro-2-phenyl-4-sulfanylpyrimidine + pyruvate + ammonium | cytosol | - | (Ecto_sp2_M_contig3771_9531_1) or (Ecto_sp2_M_contig653_13448_1) or (Ecto_sp2_M_contig69_13887_1) or (Ecto_sp2_M_contig1521_3463_1) | -
RXN-19609 | 2,2-dichloroacetate + H2O → glyoxylate + 2 chloride + 2 H+ | cytosol | - | (Ecto_sp2_M_contig1016_141_1) or (Ecto_sp2_M_contig7127_14138_1) or (Ecto_sp2_M_contig2092_5780_1 and Ecto_sp2_M_contig16681_4168_1 and Ecto_sp2_M_contig12436_1790_1 and Ecto_sp2_M_contig7886_14885_1) or (Ecto_sp2_M_contig677_13738_1) or (Ecto_sp2_M_contig60_12786_1) or (Ecto_sp2_M_contig8839_15826_1) or (Ecto_sp2_M_contig15136_3430_1) or (Ecto_sp2_M_contig1818_4823_1) or (Ecto_sp2_M_contig863_15624_1 and Ecto_sp2_M_contig4685_10922_1) or (Ecto_sp2_M_contig242_6736_1) or (Ecto_sp2_M_contig74_14400_1) or (Ecto_sp2_M_contig870_15687_1) or (Ecto_sp2_M_contig4935_11295_1) or (Ecto_sp2_M_contig16812_4231_1) or (Ecto_sp2_M_contig4073_10045_1) or (Ecto_sp2_M_contig343_8928_1) or (Ecto_sp2_M_contig4538_10712_1) or (Ecto_sp2_M_contig74_14400_1 and Ecto_sp2_M_contig1818_4823_1 and Ecto_sp2_M_contig1149_1144_1 and Ecto_sp2_M_contig863_15624_1 and Ecto_sp2_M_contig1149_1143_1 and Ecto_sp2_M_contig4685_10922_1) or (Ecto_sp2_M_contig7886_14885_1) or (Ecto_sp2_M_contig89_15874_1) or (Ecto_sp2_M_contig2234_6257_1) or (Ecto_sp2_M_contig8672_15658_1) or (Ecto_sp2_M_contig2092_5780_1) or (Ecto_sp2_M_contig1149_1144_1) or (Ecto_sp2_M_contig5115_11561_1) or (Ecto_sp2_M_contig863_15624_1 and Ecto_sp2_M_contig1149_1143_1 and Ecto_sp2_M_contig4685_10922_1 and Ecto_sp2_M_contig1149_1144_1) or (Ecto_sp2_M_contig12436_1790_1) or (Ecto_sp2_M_contig1149_1143_1) or (Ecto_sp2_M_contig19060_5138_1 and Ecto_sp2_M_contig21746_6060_1) or (Ecto_sp2_M_contig5410_11980_1 and Ecto_sp2_M_contig8396_15395_1 and Ecto_sp2_M_contig4249_10300_1 and Ecto_sp2_M_contig426_10315_1 and Ecto_sp2_M_contig14030_2834_1) | -
RXN-19726 | a glycyl-[tRNAAla] + H2O → a tRNAAla + H+ + glycine | cytosol | - | (Ecto_sp2_M_contig5653_12312_1) or (Ecto_sp2_M_contig2296_6408_1) | -
RXN-19727 | a D-tyrosyl-[tRNATyr] + H2O → D-tyrosine + a tRNATyr + H+ | cytosol | - | (Ecto_sp2_M_contig5653_12312_1) or (Ecto_sp2_M_contig2296_6408_1) | -
RXN-19728 | a D-aspartyl-[tRNAasp] + H2O → D-aspartate + tRNAasp + H+ | cytosol | - | (Ecto_sp2_M_contig5653_12312_1) or (Ecto_sp2_M_contig2296_6408_1) | -
RXN-19729 | a D-tryptophanyl-[tRNATrp] + H2O → H+ + D-tryptophan + a tRNATrp | cytosol | - | (Ecto_sp2_M_contig5653_12312_1) or (Ecto_sp2_M_contig2296_6408_1) | -
D-tryptophan:oxygen 2,3-oxidoreductase (decyclizing) | D-tryptophan + dioxygen → N-formyl-D-kynurenine | cytosol | - | Ecto_sp2_M_contig7045_14054_1 | -
RXN-19740 | β-hexachlorocyclohexane + H2O → 2,3,4,5,6-pentachlorocyclohexanol + chloride + H+ | cytosol | - | Ecto_sp2_M_contig10523_416_1 | -
malate dehydrogenase (decarboxylating) (NAD+) | (S)-malate + NAD+ → pyruvate + CO2 + NADH | cytosol | - | (Ecto_sp2_M_contig133_2364_1) or (Ecto_sp2_M_contig2849_7760_1) | -
RXN-19758 | an α(1,5)-L-arabinan with α(1,2) and α(1,3) branching + H2O → an α(1,5)-L-arabinan with α(1,3) branching + α-L-arabinofuranose | cytosol | - | Ecto_sp2_M_contig6367_13220_1 | -
RXN-19757 | an α(1,5)-L-arabinan with α(1,3) branching + H2O → an α(1,5)-L-arabinan + α-L-arabinofuranose | cytosol | - | Ecto_sp2_M_contig6367_13220_1 | -
alpha-L-arabinan arabinofuranohydrolase | an α(1,5)-L-arabinan + H2O → α-L-arabinofuranose + an α(1,5)-L-arabinan | cytosol | - | Ecto_sp2_M_contig6367_13220_1 | -
beta-galactosidase | p-nitrophenyl-β-D-galactoside + H2O → 4-nitrophenol + Galactose + H+ | cytosol | - | (Ecto_sp2_M_contig5000_11406_1) or (Ecto_sp2_M_contig69_13885_1) or (Ecto_sp2_M_contig12040_1550_1) or (Ecto_sp2_M_contig69_13885_1 and Ecto_sp2_M_contig12040_1550_1) or (Ecto_sp2_M_contig469_10924_1) | -
RXN-19769 | p-nitrophenyl-α-L-arabinofuranoside + H2O → 4-nitrophenol + α-L-arabinofuranose + H+ | cytosol | - | Ecto_sp2_M_contig6367_13220_1 | -
ATP:sedoheptulose 7-phosphate | ATP + D-sedoheptulose → ADP + D-sedoheptulose 1-phosphate + H+ | cytosol | - | (Ecto_sp2_M_contig6449_13345_1) or (Ecto_sp2_M_contig932_16252_1) or (Ecto_sp2_M_contig10215_195_1) | -
RXN-19921 | 2''-O-acetyl-ADP-ribose ⇌ 3''-O-acetyl-ADP-ribose | cytosol | - | - | -
vitamin-K-epoxide reductase (warfarin-insensitive) | L-dithiothreitol + vitamin K 2,3-epoxide → oxidized dithiothreitol + 2-hydroxy-2-methyl-3-phytyl-2,3-dihydronaphthoquinone | cytosol | - | Ecto_sp2_M_contig318_8480_1 | -
RXN-19940 | a [peptide] with a C-terminal L-lysine + H2O → a peptide + L-lysine | cytosol | - | (Ecto_sp2_M_contig608_12879_1) or (Ecto_sp2_M_contig6815_13793_1 and Ecto_sp2_M_contig7979_14974_1) or (Ecto_sp2_M_contig9398_16312_1) or (Ecto_sp2_M_contig5255_11762_1) or (Ecto_sp2_M_contig41_10086_1) or (Ecto_sp2_M_contig1088_689_1) or (Ecto_sp2_M_contig7979_14974_1) or (Ecto_sp2_M_contig41_10086_1 and Ecto_sp2_M_contig41_10084_1 and Ecto_sp2_M_contig11_785_1) or (Ecto_sp2_M_contig6815_13793_1) or (Ecto_sp2_M_contig41_10084_1) or (Ecto_sp2_M_contig11_785_1) | -
RXN-19995 | 2 geranylgeranyl diphosphate + a protein that ends with an XXCC sequence → a geranylgeranylated protein that ends with a XXCC sequence + 2 diphosphate | cytosol | - | (Ecto_sp2_M_contig1152_1164_1) or (Ecto_sp2_M_contig7899_14896_1) or (Ecto_sp2_M_contig2602_7233_1) or (Ecto_sp2_M_contig2602_7233_1 and Ecto_sp2_M_contig19313_5225_1) | -
RXN-19996 | 2 geranylgeranyl diphosphate + a protein that ends with an XCXC sequence → a geranylgeranylated protein that ends with a XCXC sequence + 2 diphosphate | cytosol | - | (Ecto_sp2_M_contig2602_7233_1 and Ecto_sp2_M_contig19313_5225_1) or (Ecto_sp2_M_contig7899_14896_1) or (Ecto_sp2_M_contig1152_1164_1) or (Ecto_sp2_M_contig2602_7233_1) | -
RXN-19997 | 2 geranylgeranyl diphosphate + a protein that ends with an CCXX sequence → a geranylgeranylated protein that ends with a CCXX sequence + 2 diphosphate | cytosol | - | (Ecto_sp2_M_contig2602_7233_1 and Ecto_sp2_M_contig19313_5225_1) or (Ecto_sp2_M_contig7899_14896_1) or (Ecto_sp2_M_contig1152_1164_1) or (Ecto_sp2_M_contig2602_7233_1) | -
RXN-20069 | H2O + succinamate → succinate + ammonium | cytosol | - | (Ecto_sp2_M_contig2476_6885_1) or (Ecto_sp2_M_contig4370_10465_1) | -
RXN-20153 | a 3-oxoacyl-CoA + CoA → an acyl-CoA + acetyl-CoA | cytosol | - | (Ecto_sp2_M_contig274_7527_1) or (Ecto_sp2_M_contig1538_3548_1) or (Ecto_sp2_M_contig2928_7946_1) or (Ecto_sp2_M_contig9513_16424_1) or (Ecto_sp2_M_contig2741_7534_1) or (Ecto_sp2_M_contig704_14045_1) or (Ecto_sp2_M_contig2087_5766_1) | -
2-acylglycerol O-acyltransferase | an acyl-CoA + a 2-acylglycerol → a 1,2-diglyceride + CoA | cytosol | - | (Ecto_sp2_M_contig403_9974_1) or (Ecto_sp2_M_contig17965_4735_1) or (Ecto_sp2_M_contig3427_8923_1) or (Ecto_sp2_M_contig7003_14004_1) or (Ecto_sp2_M_contig10395_316_1) or (Ecto_sp2_M_contig2262_6328_1 and Ecto_sp2_M_contig14107_2879_1) or (Ecto_sp2_M_contig811_15107_1) or (Ecto_sp2_M_contig3094_8305_1) or (Ecto_sp2_M_contig10091_85_1) | -
acyl-CoA hydrolase | an acyl-CoA + H2O → CoA + a carboxylate + H+ | cytosol | - | (Ecto_sp2_M_contig22805_6372_1) or (Ecto_sp2_M_contig11612_1230_1) or (Ecto_sp2_M_contig6109_12913_1) | -
1-alkenylglycerophosphocholine O-acyltransferase | a 1-(1-alkenyl)-sn-glycero-3-phosphocholine + an acyl-CoA → a plasmenylcholine + CoA | cytosol | - | Ecto_sp2_M_contig846_15468_1 | -
RXN-17750 | a plasmenylcholine + H2O → phosphocholine + a 2-acyl-1-Z-alk-1-enyl-sn-glycerol + H+ | cytosol | - | (Ecto_sp2_M_contig17946_4730_1) or (Ecto_sp2_M_contig2090_5777_1) or (Ecto_sp2_M_contig2090_5777_1 and Ecto_sp2_M_contig17946_4730_1) | -
acyl-CoA:retinol O-acyltransferase | all-trans-retinol + an acyl-CoA ⇌ an all-trans-retinyl ester + CoA | cytosol | - | (Ecto_sp2_M_contig2262_6328_1 and Ecto_sp2_M_contig14107_2879_1) or (Ecto_sp2_M_contig4666_10889_1) or (Ecto_sp2_M_contig1765_4614_1) or (Ecto_sp2_M_contig2262_6328_1) or (Ecto_sp2_M_contig2627_7284_1 and Ecto_sp2_M_contig4666_10889_1 and Ecto_sp2_M_contig1765_4614_1) | -
RXN-19427 | 2-oleoylglycerol + an acyl-CoA → a 1-acyl,2-oleoyl-sn-glycerol + CoA | cytosol | - | (Ecto_sp2_M_contig3427_8923_1) or (Ecto_sp2_M_contig811_15107_1) or (Ecto_sp2_M_contig17965_4735_1) or (Ecto_sp2_M_contig3094_8305_1) or (Ecto_sp2_M_contig10395_316_1) or (Ecto_sp2_M_contig7003_14004_1) or (Ecto_sp2_M_contig10091_85_1) or (Ecto_sp2_M_contig403_9974_1) or (Ecto_sp2_M_contig2262_6328_1 and Ecto_sp2_M_contig14107_2879_1) | -
RXN-20352 | an acyl-CoA + sphingosine → a sphingosine ceramide + CoA + H+ | cytosol | - | (Ecto_sp2_M_contig10242_220_1) or (Ecto_sp2_M_contig2539_7063_1) | -
RXN-20403 | an acyl-CoA + a sphinga-4,8-dienine → a (4E)-4-sphinga-4,8-dienine ceramide + CoA + H+ | cytosol | - | (Ecto_sp2_M_contig10242_220_1) or (Ecto_sp2_M_contig2539_7063_1) | -
RXN-20404 | an acyl-CoA + (4E,8Z)-sphinga-4,8-dienine → a (4E,8Z)-4-sphinga-4,8-dienine ceramide + CoA + H+ | cytosol | - | (Ecto_sp2_M_contig10242_220_1) or (Ecto_sp2_M_contig2539_7063_1) | -
RXN-20405 | an acyl-CoA + (4E,8E)-sphinga-4,8-dienine → a (4E,8E)-sphinga-4,8-dienine ceramide + CoA + H+ | cytosol | - | (Ecto_sp2_M_contig2539_7063_1) or (Ecto_sp2_M_contig10242_220_1) | -
acyl-CoA:sphingosine N-acyltransferase | an acyl-CoA + a sphingoid base → a ceramide + CoA + H+ | cytosol | - | (Ecto_sp2_M_contig2539_7063_1) or (Ecto_sp2_M_contig10242_220_1) | -
RXN-20165 | 4-nitrocatecholsulfate + H2O → 4-nitrocatechol + sulfate + H+ | cytosol | - | (Ecto_sp2_M_contig4025_9969_1) or (Ecto_sp2_M_contig582_12527_1) or (Ecto_sp2_M_contig6954_13936_1 and Ecto_sp2_M_contig6452_13348_1) or (Ecto_sp2_M_contig4823_11130_1 and Ecto_sp2_M_contig4823_11129_1) or (Ecto_sp2_M_contig430_10373_1) | -
RXN-20368 | myristoyl-CoA + sphinganine → N-(myristoyl)-sphinganine + CoA + H+ | cytosol | - | (Ecto_sp2_M_contig10242_220_1) or (Ecto_sp2_M_contig2539_7063_1) | -
RXN-20459 | S-adenosyl-L-methionine ⇌ (R)-S-adenosyl-L-methionine | cytosol | - | - | -
RXN-20505 | a 3-dehydrosphinganine + NADPH + H+ → a sphinganine + NADP+ | cytosol | - | (Ecto_sp2_M_contig12154_1620_1) or (Ecto_sp2_M_contig1211_1595_1) or (Ecto_sp2_M_contig1211_1594_1) | -
RXN-20515 | an N-stearoyl-phosphatidylethanolamine + H2O → stearoyl ethanolamide + a phosphatidate + H+ | cytosol | - | (predicted_E_fasciculatus_M_contig297_9761_1_vs_Ecto-sp2_M_contig4598) or (predicted_P_lacustris_contig1023_305_1_vs_Ecto-sp2_M_contig4598) or (predicted_Ecto_sp8_S_contig3830_17608_1_vs_Ecto-sp2_M_contig4598) or (predicted_Ecto_sp9_F_contig6140_13828_1_vs_Ecto-sp2_M_contig4598) or (predicted_A_nodosum_M_contig1485_15_2_vs_Ecto-sp2_M_contig4598) or (predicted_L_digitata_M_contig9729_1_1_vs_Ecto-sp2_M_contig4598) or (predicted_Ecto_sp3_F_contig10669_636_1_vs_Ecto-sp2_M_contig4598) or (predicted_Ecto_sp1_M_contig183_4293_1_vs_Ecto-sp2_M_contig4598) or (predicted_E_siliculosus_1a_M_contig27_8200_1_vs_Ecto-sp2_M_contig4598) or (predicted_D_herbacea_M_contig38_9693_1_vs_Ecto-sp2_M_contig4598) or (predicted_S_firma_M_contig1222_1934_1_vs_Ecto-sp2_M_contig4598) or (predicted_UNPIN0005CG0570_vs_Ecto-sp2_M_contig4598) or (predicted_C_linearis_contig21_5345_1_vs_Ecto-sp2_M_contig4598) or (predicted_S_fusiforme_g9271_t2_vs_Ecto-sp2_M_contig4598) or (predicted_S_dermatodea_contig3926_10461_1_vs_Ecto-sp2_M_contig4598) or (predicted_SJ08019_vs_Ecto-sp2_M_contig4598) or (predicted_S_latissima_F_contig920_16979_1_vs_Ecto-sp2_M_contig4598) or (predicted_P_fluviatile_contig51_11520_1_vs_Ecto-sp2_M_contig4598) or (predicted_S_promiscuus_M_contig22_6344_1_vs_Ecto-sp2_M_contig4598) or (predicted_P_littoralis_Contig129_19_2_vs_Ecto-sp2_M_contig4598) or (predicted_F_mitchelliae_contig2124_5480_1_vs_Ecto-sp2_M_contig4598) or (predicted_C_okamuranus_04185_vs_Ecto-sp2_M_contig4598) or (predicted_E_crouaniorum_2c_M_contig3_9055_1_vs_Ecto-sp2_M_contig4598) or (predicted_Ec_08_003110_1_vs_Ecto-sp2_M_contig4598) or (predicted_F_serratus_M_contig1111_1054_1_vs_Ecto-sp2_M_contig4598) or (predicted_S_fusiforme_g9271_t1_vs_Ecto-sp2_M_contig4598) or (predicted_E_crouaniorum_2c_M_contig5_14065_1_vs_Ecto-sp2_M_contig4598) or (predicted_Ecto_sp6_S_contig65_15390_1_vs_Ecto-sp2_M_contig4598) | -
RXN-20517 | an N-oleoyl-phosphatidylethanolamine + H2O → oleoyl ethanolamide + a phosphatidate + H+ | cytosol | - | (predicted_E_fasciculatus_M_contig297_9761_1_vs_Ecto-sp2_M_contig4598) or (predicted_P_lacustris_contig1023_305_1_vs_Ecto-sp2_M_contig4598) or (predicted_Ecto_sp8_S_contig3830_17608_1_vs_Ecto-sp2_M_contig4598) or (predicted_Ecto_sp9_F_contig6140_13828_1_vs_Ecto-sp2_M_contig4598) or (predicted_A_nodosum_M_contig1485_15_2_vs_Ecto-sp2_M_contig4598) or (predicted_L_digitata_M_contig9729_1_1_vs_Ecto-sp2_M_contig4598) or (predicted_Ecto_sp3_F_contig10669_636_1_vs_Ecto-sp2_M_contig4598) or (predicted_Ecto_sp1_M_contig183_4293_1_vs_Ecto-sp2_M_contig4598) or (predicted_E_siliculosus_1a_M_contig27_8200_1_vs_Ecto-sp2_M_contig4598) or (predicted_D_herbacea_M_contig38_9693_1_vs_Ecto-sp2_M_contig4598) or (predicted_S_firma_M_contig1222_1934_1_vs_Ecto-sp2_M_contig4598) or (predicted_UNPIN0005CG0570_vs_Ecto-sp2_M_contig4598) or (predicted_C_linearis_contig21_5345_1_vs_Ecto-sp2_M_contig4598) or (predicted_S_fusiforme_g9271_t2_vs_Ecto-sp2_M_contig4598) or (predicted_S_dermatodea_contig3926_10461_1_vs_Ecto-sp2_M_contig4598) or (predicted_SJ08019_vs_Ecto-sp2_M_contig4598) or (predicted_S_latissima_F_contig920_16979_1_vs_Ecto-sp2_M_contig4598) or (predicted_P_fluviatile_contig51_11520_1_vs_Ecto-sp2_M_contig4598) or (predicted_S_promiscuus_M_contig22_6344_1_vs_Ecto-sp2_M_contig4598) or (predicted_P_littoralis_Contig129_19_2_vs_Ecto-sp2_M_contig4598) or (predicted_F_mitchelliae_contig2124_5480_1_vs_Ecto-sp2_M_contig4598) or (predicted_C_okamuranus_04185_vs_Ecto-sp2_M_contig4598) or (predicted_E_crouaniorum_2c_M_contig3_9055_1_vs_Ecto-sp2_M_contig4598) or (predicted_Ec_08_003110_1_vs_Ecto-sp2_M_contig4598) or (predicted_F_serratus_M_contig1111_1054_1_vs_Ecto-sp2_M_contig4598) or (predicted_S_fusiforme_g9271_t1_vs_Ecto-sp2_M_contig4598) or (predicted_E_crouaniorum_2c_M_contig5_14065_1_vs_Ecto-sp2_M_contig4598) or (predicted_Ecto_sp6_S_contig65_15390_1_vs_Ecto-sp2_M_contig4598) | -
RXN-20518 | an N-linoleoyl-phosphatidylethanolamine + H2O → linoleoyl ethanolamide + a phosphatidate + H+ | cytosol | - | (predicted_E_fasciculatus_M_contig297_9761_1_vs_Ecto-sp2_M_contig4598) or (predicted_P_lacustris_contig1023_305_1_vs_Ecto-sp2_M_contig4598) or (predicted_Ecto_sp8_S_contig3830_17608_1_vs_Ecto-sp2_M_contig4598) or (predicted_Ecto_sp9_F_contig6140_13828_1_vs_Ecto-sp2_M_contig4598) or (predicted_A_nodosum_M_contig1485_15_2_vs_Ecto-sp2_M_contig4598) or (predicted_L_digitata_M_contig9729_1_1_vs_Ecto-sp2_M_contig4598) or (predicted_Ecto_sp3_F_contig10669_636_1_vs_Ecto-sp2_M_contig4598) or (predicted_Ecto_sp1_M_contig183_4293_1_vs_Ecto-sp2_M_contig4598) or (predicted_E_siliculosus_1a_M_contig27_8200_1_vs_Ecto-sp2_M_contig4598) or (predicted_D_herbacea_M_contig38_9693_1_vs_Ecto-sp2_M_contig4598) or (predicted_S_firma_M_contig1222_1934_1_vs_Ecto-sp2_M_contig4598) or (predicted_UNPIN0005CG0570_vs_Ecto-sp2_M_contig4598) or (predicted_C_linearis_contig21_5345_1_vs_Ecto-sp2_M_contig4598) or (predicted_S_fusiforme_g9271_t2_vs_Ecto-sp2_M_contig4598) or (predicted_S_dermatodea_contig3926_10461_1_vs_Ecto-sp2_M_contig4598) or (predicted_SJ08019_vs_Ecto-sp2_M_contig4598) or (predicted_S_latissima_F_contig920_16979_1_vs_Ecto-sp2_M_contig4598) or (predicted_P_fluviatile_contig51_11520_1_vs_Ecto-sp2_M_contig4598) or (predicted_S_promiscuus_M_contig22_6344_1_vs_Ecto-sp2_M_contig4598) or (predicted_P_littoralis_Contig129_19_2_vs_Ecto-sp2_M_contig4598) or (predicted_F_mitchelliae_contig2124_5480_1_vs_Ecto-sp2_M_contig4598) or (predicted_C_okamuranus_04185_vs_Ecto-sp2_M_contig4598) or (predicted_E_crouaniorum_2c_M_contig3_9055_1_vs_Ecto-sp2_M_contig4598) or (predicted_Ec_08_003110_1_vs_Ecto-sp2_M_contig4598) or (predicted_F_serratus_M_contig1111_1054_1_vs_Ecto-sp2_M_contig4598) or (predicted_S_fusiforme_g9271_t1_vs_Ecto-sp2_M_contig4598) or (predicted_E_crouaniorum_2c_M_contig5_14065_1_vs_Ecto-sp2_M_contig4598) or (predicted_Ecto_sp6_S_contig65_15390_1_vs_Ecto-sp2_M_contig4598) | -